# De Novo Triacylglycerol Biosynthesis TG(18:2(9Z,12Z)/18:3(6Z,9Z,12Z)/18:4(6Z,9Z,12Z,15Z)) (SMP0024300, PW025175)

Organism: Homo sapiens
Category: Metabolite Pathway / Metabolic

## Description
A triglyceride (TG, triacylglycerol, TAG, or triacylglyceride) is an ester derived from glycerol and three fatty acids. Triglycerides are the main constituents of body fat in humans and other animals, as well as vegetable fat. They are also present in the blood to enable the bidirectional transference of adipose fat and blood glucose from the liver, and are a major component of human skin oils. (Wikipedia) De novo biosynthesis of triglycerides is also known as the phosphatidic acid pathway, and it is mainly associated with the liver and adipose tissue. All membrane-localized enzymes are coloured dark green in the image. First, dihydroxyacetone phosphate (or glycerone phosphate) from glycolysis is used by the cytosolic enzyme glycerol-3-phosphate dehydrogenase [NAD(+)] to synthesize sn-glycerol 3-phosphate. Second, the mitochondrial outer membrane enzyme glycerol-3-phosphate acyltransferase esterifies an acyl-group to the sn-1 position of sn-glycerol 3-phosphate to form 1-acyl-sn-glycerol 3-phosphate (lysophosphatidic acid or LPA). The next three steps are localized to the endoplasmic reticulum membrane. The enzyme 1-acyl-sn-glycerol-3-phosphate acyltransferase converts LPA into phosphatidic acid (1,2-diacyl-sn-glycerol 3-phosphate) by esterifying an acyl-group to the sn-2 position of the glycerol backbone. Next, magnesium-dependent phosphatidate phosphatase catalyzes the conversion of phosphatidic acid into diacylglycerol. Last, the enzyme diacylglycerol O-acyltransferase synthesizes triacylglycerol from diacylglycerol and a fatty acyl-CoA.

## Reactions
1. NADH + Dihydroxyacetone phosphate + Hydrogen Ion => NAD + Glycerol 3-phosphate; catalysed by Glycerol-3-phosphate dehydrogenase [NAD(+)], cytoplasmic (GPD1)
2. Linoleoyl-CoA + Glycerol 3-phosphate => Coenzyme A + LPA(18:2(9Z,12Z)/0:0); catalysed by Glycerol-3-phosphate acyltransferase 1, mitochondrial (GPAM)
3. LPA(18:2(9Z,12Z)/0:0) + gamma-Linolenoyl-CoA => Coenzyme A + PA(18:2(9Z,12Z)/18:3(6Z,9Z,12Z)); catalysed by 1-acyl-sn-glycerol-3-phosphate acyltransferase alpha (AGPAT1)
4. PA(18:2(9Z,12Z)/18:3(6Z,9Z,12Z)) + Water => DG(18:2(9Z,12Z)/18:3(6Z,9Z,12Z)/0:0) + Phosphate; catalysed by Phosphatidate phosphatase LPIN1 (LPIN1)
5. DG(18:2(9Z,12Z)/18:3(6Z,9Z,12Z)/0:0) + Stearidonoyl-CoA => Coenzyme A + TG(18:2(9Z,12Z)/18:3(6Z,9Z,12Z)/18:4(6Z,9Z,12Z,15Z)); catalysed by Diacylglycerol O-acyltransferase 1 (DGAT1)

## Linked pathways
Glycolysis via Dihydroxyacetone phosphate

## Proteins
Glycerol-3-phosphate acyltransferase 1, mitochondrial (GPAM, Q9HCL2); Glycerol-3-phosphate dehydrogenase [NAD(+)], cytoplasmic (GPD1, P21695); 1-acyl-sn-glycerol-3-phosphate acyltransferase alpha (AGPAT1, Q99943); Diacylglycerol O-acyltransferase 1 (DGAT1, O75907); Phosphatidate phosphatase LPIN1 (LPIN1, Q14693)

## Metabolites
Coenzyme A; DG(18:2(9Z,12Z)/18:3(6Z,9Z,12Z)/0:0); Dihydroxyacetone phosphate; Glycerol 3-phosphate; Hydrogen Ion; LPA(18:2(9Z,12Z)/0:0); Linoleoyl-CoA; NAD; NADH; PA(18:2(9Z,12Z)/18:3(6Z,9Z,12Z)); Phosphate; Stearidonoyl-CoA; TG(18:2(9Z,12Z)/18:3(6Z,9Z,12Z)/18:4(6Z,9Z,12Z,15Z)); Water; gamma-Linolenoyl-CoA

## References
PMID 18238778, PMID 21873652, PMID 16214399, PMID 8944226, PMID 24549054, PMID 7772607, PMID 14702039, PMID 17974005